A KEGG organism pathway
Organism: Amycolatopsis sp. BJA-103 (Prokaryotes > Bacteria > Actinomycetota > Amycolatopsis)
Projected from a reference pathway through KEGG orthologs, so not all of it need apply to this organism.

[Reactions]
L-Glutamate => L-Glutamyl 5-phosphate. ATP + L-Glutamate <=> ADP + L-Glutamyl 5-phosphate (R00239, EC 2.7.2.11). Catalysed by glutamate 5-kinase: BKN51_02175.
L-Glutamyl 5-phosphate => L-Glutamate 5-semialdehyde. L-Glutamate 5-semialdehyde + Orthophosphate + NADP+ <=> L-Glutamyl 5-phosphate + NADPH + H+ (R03313, EC 1.2.1.41). Catalysed by glutamate-5-semialdehyde dehydrogenase: BKN51_25285.

Name of this pathway: Carbapenem biosynthesis - Amycolatopsis sp. BJA-103
KEGG pathway amyb00332
Class: Metabolism > Biosynthesis of other secondary metabolites
